Folate metabolism in Cutibacterium acnes HL083PA1
Subsystem of AGORA2 Cutibacterium acnes HL083PA1, a genome-scale metabolic model of Cutibacterium acnes HL083PA1, version 2.01. It holds 30 reactions and 31 genes.

1. 4-amino-4-deoxychorismate synthase, EC 2.6.1.85
   chorismate + L-glutamine → 4-amino-4-deoxychorismate + L-glutamate  (cytosol)
   Genes: 765087.3.1336_21_22.peg or 765087.3.1336_21_22.peg

2. 4-aminobenzoate synthase, EC 4.1.3.38
   4-amino-4-deoxychorismate → 4-Aminobenzoate + proton + Pyruvate  (cytosol)
   Genes: 765087.3.139.peg

3. dihydropteroate synthase, EC 2.5.1.15
   2-Amino-4-hydroxy-6-hydroxymethyl-7,8-dihydropteridine + 4-Aminobenzoate → Dihydropteroate + Water  (cytosol)
   Genes: (WP_002517047.1 or HMPREF9585_RS06790) or WP_002520560.1

4. dihydrofolate synthase, EC 6.3.2.12
   ATP + Dihydropteroate + L-glutamate → ADP + 7,8-Dihydrofolate + proton + hydrogenphosphate  (cytosol)
   Genes: 765087.3.1847_11_19.peg

5. dihydrofolate reductase, EC 1.5.1.3
   7,8-Dihydrofolate + Nicotinamide adenine dinucleotide phosphate ⇌ Folate + Nicotinamide adenine dinucleotide phosphate - reduced  (cytosol)
   Genes: HMPREF9585_RS11180

6. Dihydrofolate Reductase, EC 1.5.1.3
   7,8-Dihydrofolate + proton + Nicotinamide adenine dinucleotide phosphate - reduced ⇌ Nicotinamide adenine dinucleotide phosphate + 5,6,7,8-Tetrahydrofolate  (cytosol)
   Genes: 765087.3.10_12.peg

7. 5-Formyltetrahydrofolate:L-glutamate N-formiminotransferase
   5-formyltetrahydrofolate(2-) + L-glutamate ⇌ proton + N-Formyl-L-glutamate + 5,6,7,8-Tetrahydrofolate  (cytosol)
   Genes: HMPREF9585_RS0111655 or WP_002517988.1

8. TetrahydrofolateL-glutamate gamma-ligase (ADP-forming), EC 6.3.2.17
   ATP + L-glutamate + 5,6,7,8-Tetrahydrofolate → ADP + proton + hydrogenphosphate + Tetrahydrofolyl-[Glu](2)  (cytosol)
   Genes: 765087.3.1847_11_19.peg

9. Formate-Tetrahydrofolate Ligase, EC 6.3.2.17
   ATP + Formate + 5,6,7,8-Tetrahydrofolate → 10-Formyltetrahydrofolate + ADP + hydrogenphosphate  (cytosol)
   Genes: WP_032496461.1 or HMPREF9585_RS09920

10. Folylpolyglutamate Synthetase (10Fthf), EC 6.3.2.17
   10-Formyltetrahydrofolate + ATP + 4 L-glutamate → 10-formyltetrahydrofolate-[Glu](5) + ADP + 3 Water + proton + hydrogenphosphate  (cytosol)
   Genes: HMPREF9585_RS02685 and HMPREF9585_RS02685

11. formyltetrahydrofolate deformylase, EC 3.5.1.10
   10-Formyltetrahydrofolate + Water → Formate + proton + 5,6,7,8-Tetrahydrofolate  (cytosol)
   Genes: WP_002516034.1 or HMPREF9585_RS03320

12. Glutamate formiminotransferase (EC 2.1.2.5) @ Glutamate formyltransferase
   5-Formiminotetrahydrofolate + L-glutamate ⇌ N-Formimidoyl-L-glutamate + proton + 5,6,7,8-Tetrahydrofolate  (cytosol)
   Genes: WP_002517988.1 or HMPREF9585_RS0111655

13. Glycine Cleavage System, EC 2.1.2.10
   Glycine + Nicotinamide adenine dinucleotide + 5,6,7,8-Tetrahydrofolate → Carbon dioxide + 5,10-Methylenetetrahydrofolate + Nicotinamide adenine dinucleotide - reduced + Ammonium  (cytosol)
   Genes: HMPREF9585_RS03355 or WP_002515979.1

14. methylenetetrahydrofolate reductase NADPH2, EC 1.5.1.20
   5-Methyltetrahydrofolate + Nicotinamide adenine dinucleotide phosphate ⇌ 2 proton + 5,10-Methylenetetrahydrofolate + Nicotinamide adenine dinucleotide phosphate - reduced  (cytosol)
   Genes: HMPREF9585_RS03085

15. Methylenetetrahydrofolate Dehydrogenase (NADP), EC 1.5.1.5
   5,10-Methylenetetrahydrofolate + Nicotinamide adenine dinucleotide phosphate ⇌ 5,10-Methenyltetrahydrofolate + Nicotinamide adenine dinucleotide phosphate - reduced  (cytosol)
   Genes: HMPREF9585_RS03335 and HMPREF9585_RS03335

16. aminomethyltransferase
   5-formyltetrahydrofolate(2-) + proton ⇌ Water + 5,10-Methenyltetrahydrofolate  (cytosol)
   Genes: WP_002515979.1 or HMPREF9585_RS03355

17. Methenyltetrahydrofolate Cyclohydrolase, EC 3.5.4.9
   Water + 5,10-Methenyltetrahydrofolate ⇌ 10-Formyltetrahydrofolate + proton  (cytosol)
   Genes: (WP_032496461.1 or HMPREF9585_RS09920) or (HMPREF9585_RS03335 and HMPREF9585_RS03335)

18. rxn03005
   N2-Formyl-N1-(5-phospho-D-ribosyl)glycinamide + 2 proton + 5,6,7,8-Tetrahydrofolate ⇌ N1-(5-Phospho-D-ribosyl)glycinamide + Water + 5,10-Methenyltetrahydrofolate  (cytosol)
   Genes: HMPREF9585_RS03355 or WP_002515979.1

19. dihydropteroate synthase, EC 2.5.1.15
   2-Amino-4-hydroxy-6-hydroxymethyl-7,8-dihydropteridine diphosphate + 4-Aminobenzoate → Dihydropteroate + Diphosphate  (cytosol)
   Genes: 765087.3.954.peg

20. alkaline phosphatase (Dihydroneopterin), EC 3.1.3.1
   7,8-dihydroneopterin 3-triphosphate(4-) + 3 Water → Dihydroneopterin + 2 proton + 3 hydrogenphosphate  (cytosol)
   Genes: WP_002515940.1 or WP_002515873.1 or WP_002515785.1 or WP_002513310.1

21. dihydroneopterin aldolase, EC 4.1.2.25
   Dihydroneopterin → 2-Amino-4-hydroxy-6-hydroxymethyl-7,8-dihydropteridine + glycolaldehyde  (cytosol)
   Genes: 765087.3.955_7.peg

22. 2-amino-4-hydroxy-6-hydroxymethyldihydropteridine diphosphokinase, EC 2.7.6.3
   2-Amino-4-hydroxy-6-hydroxymethyl-7,8-dihydropteridine + ATP → 2-Amino-4-hydroxy-6-hydroxymethyl-7,8-dihydropteridine diphosphate + AMP + proton  (cytosol)
   Genes: 765087.3.956.peg

23. Meso-diaminopimelate D-dehydrogenase, EC 1.4.1.16
   meso-2,6-Diaminoheptanedioate + Water + Nicotinamide adenine dinucleotide phosphate ⇌ proton + L-2-Amino-6-oxopimelate + Nicotinamide adenine dinucleotide phosphate - reduced + Ammonium  (cytosol)
   Genes: 765087.3.2291.peg

24. Dihydroneopterin triphosphate pyrophosphatase, EC 3.6.1.-
   7,8-dihydroneopterin 3-triphosphate(4-) + Water → Dihydroneopterin monophosphate + proton + Diphosphate  (cytosol)

25. Dihydroneopterin monophosphate dephosphorylase, EC 3.6.1.-
   Dihydroneopterin monophosphate + Water → Dihydroneopterin + hydrogenphosphate  (cytosol)

26. 5-Formethyltetrahydrofolate Cyclo-Ligase, EC 6.3.3.2
   5-formyltetrahydrofolate(2-) + ATP → ADP + 5,10-Methenyltetrahydrofolate + hydrogenphosphate  (cytosol)
   Genes: (WP_002517401.1 or HMPREF9585_RS05785) or HMPREF9585_RS04750

27. GTP 7, 8-8, 9-Dihydrolase, EC 3.5.4.16
   GTP + Water → Formamidopyrimidine nucleoside triphosphate  (cytosol)
   Genes: HMPREF9585_RS06825

28. Formamidopyrimidine Nucleoside Triphosphate 7, 8-8, 9-Dihydrolase, EC 3.5.4.16
   Formamidopyrimidine nucleoside triphosphate + Water → 2,5-Diaminopyrimidine nucleoside triphosphate + Formate + proton  (cytosol)
   Genes: HMPREF9585_RS06825

29. GTP 7, 8-8, 9-Dihydrolase, EC 3.5.4.16
   2,5-Diaminopyrimidine nucleoside triphosphate → 2,5-Diamino-6-(5-triphosphoryl-3,4-trihydroxy-2-oxopentyl)- amino-4-oxopyrimidine  (cytosol)
   Genes: HMPREF9585_RS06825

30. 2-Amino-4-Hydroxy-6- (Erythro-1, 2, 3-Trihydroxypropyl) Dihydropteridine Triphosphate 7, 8-8, 9-Dihydrolase, EC 3.5.4.16
   7,8-dihydroneopterin 3-triphosphate(4-) + Water → 2,5-Diamino-6-(5-triphosphoryl-3,4-trihydroxy-2-oxopentyl)- amino-4-oxopyrimidine  (cytosol)
   Genes: HMPREF9585_RS06825

Genes: HMPREF9585_RS0111655, WP_002517988.1, 765087.3.139.peg, 765087.3.1336_21_22.peg, WP_002515940.1, WP_002515873.1, WP_002515785.1, WP_002513310.1, 765087.3.2291.peg, HMPREF9585_RS11180, 765087.3.10_12.peg, 765087.3.1847_11_19.peg, 765087.3.955_7.peg, WP_002517047.1, HMPREF9585_RS06790, WP_002520560.1, 765087.3.954.peg, WP_002515979.1, HMPREF9585_RS03355, HMPREF9585_RS02685, WP_002517401.1, HMPREF9585_RS05785, HMPREF9585_RS04750, WP_002516034.1, HMPREF9585_RS03320, WP_032496461.1, HMPREF9585_RS09920, 765087.3.956.peg, HMPREF9585_RS03085, HMPREF9585_RS03335, HMPREF9585_RS06825